Eicosanoid metabolism in Homo sapiens
Subsystem of ecModel (SysBioChalmers/EnzymeConstrained_humanModels), a genome-scale metabolic model of Homo sapiens. It holds 105 reactions and 19 genes.

reaction | equation | compartment | EC | gene rule | PMID
HMR_8557No1: (No1) | arachidonate [cytosol] + H+ [cytosol] + NADPH [cytosol] + 2 O2 [cytosol] + 5.2659e-08 prot_P23219 [extracellular] -> H2O [cytosol] + NADP+ [cytosol] + prostaglandin H2 [cytosol] | several | - | PTGS1 | -
HMR_8558No1: (No1) | arachidonate [endoplasmic reticulum] + H+ [endoplasmic reticulum] + NADPH [endoplasmic reticulum] + 2 O2 [endoplasmic reticulum] + 5.2659e-08 prot_P23219 [extracellular] -> H2O [endoplasmic reticulum] + NADP+ [endoplasmic reticulum] + prostaglandin H2 [endoplasmic reticulum] | several | - | PTGS1 | -
HMR_8559_REVNo1: (reversible) (No1) | prostaglandin H2 [endoplasmic reticulum] + 0.00010522 prot_P41222 [extracellular] -> prostaglandin D2 [endoplasmic reticulum] | several | - | PTGDS | -
HMR_8559No1: (No1) | prostaglandin D2 [endoplasmic reticulum] + 0.00010522 prot_P41222 [extracellular] -> prostaglandin H2 [endoplasmic reticulum] | several | - | PTGDS | -
arm_HMR_8560_REV: (reversible) (arm) | prostaglandin H2 -> pmet_HMR_8560_REV | endoplasmic reticulum | - | PTGES3 or PTGES2 or PTGES | -
HMR_8560_REVNo1: (reversible) (No1) | 5.5556e-06 prot_Q15185 [extracellular] + pmet_HMR_8560_REV [endoplasmic reticulum] -> prostaglandin E2 [endoplasmic reticulum] | several | - | PTGES3 | -
arm_HMR_8560: (arm) | prostaglandin E2 -> pmet_HMR_8560 | endoplasmic reticulum | - | PTGES3 or PTGES2 or PTGES | -
HMR_8560No1: (No1) | 3.7037e-06 prot_Q15185 [extracellular] + pmet_HMR_8560 [endoplasmic reticulum] -> prostaglandin H2 [endoplasmic reticulum] | several | - | PTGES3 | -
HMR_8560No2: (No2) | 3.7037e-06 prot_Q9H7Z7 [extracellular] + pmet_HMR_8560 [endoplasmic reticulum] -> prostaglandin H2 [endoplasmic reticulum] | several | - | PTGES2 | -
HMR_8560No3: (No3) | 3.7037e-06 prot_O14684 [extracellular] + pmet_HMR_8560 [endoplasmic reticulum] -> prostaglandin H2 [endoplasmic reticulum] | several | - | PTGES | -
HMR_8560_REVNo2: (reversible) (No2) | 5.5556e-06 prot_Q9H7Z7 [extracellular] + pmet_HMR_8560_REV [endoplasmic reticulum] -> prostaglandin E2 [endoplasmic reticulum] | several | - | PTGES2 | -
HMR_8560_REVNo3: (reversible) (No3) | 5.5556e-06 prot_O14684 [extracellular] + pmet_HMR_8560_REV [endoplasmic reticulum] -> prostaglandin E2 [endoplasmic reticulum] | several | - | PTGES | -
arm_RE3580X: Acyl Coenzyme A Oxidase (arm) | O2 + omega-COOH-dinor-LTE4-CoA -> pmet_RE3580X | peroxisome | - | ACAA1 or ACOX3 or ACOX1 | -
RE3580XNo1: Acyl Coenzyme A Oxidase (No1) | 1.8769e-05 prot_P09110 [extracellular] + pmet_RE3580X [peroxisome] -> 18-COOH-(16E)-dinor-LTE5-CoA [peroxisome] + H2O2 [peroxisome] | several | - | ACAA1 | -
RE3580XNo2: Acyl Coenzyme A Oxidase (No2) | 12.8601 prot_O15254 [extracellular] + pmet_RE3580X [peroxisome] -> 18-COOH-(16E)-dinor-LTE5-CoA [peroxisome] + H2O2 [peroxisome] | several | - | ACOX3 | -
RE3580XNo3: Acyl Coenzyme A Oxidase (No3) | 12.8601 prot_Q15067 [extracellular] + pmet_RE3580X [peroxisome] -> 18-COOH-(16E)-dinor-LTE5-CoA [peroxisome] + H2O2 [peroxisome] | several | - | ACOX1 | -
HMR_8552 | H2O + LTD4 -> glycine + leukotriene E4 | cytosol | - | - | -
HMR_8552_REV: (reversible) | glycine + leukotriene E4 -> H2O + LTD4 | cytosol | - | - | -
TXB2c: Formation of Thromboxane B2 | H2O + thromboxane A2 -> Thromboxane B2 | cytosol | - | - | -
RE3477C1: NAD Dependent 11-Hydroxythromboxane B2 Dehydrogenase | NAD+ + Thromboxane B2 -> 11-dehydro-thromboxane B2 + H+ + NADH | cytosol | - | - | -
TXB2c_REV: Formation of Thromboxane B2 (reversible) | Thromboxane B2 -> H2O + thromboxane A2 | cytosol | - | - | -
arm_HMR_8546: (arm) | (13E)-11alpha-hydroxy-9,15-dioxoprost-13-enoate + H+ + NADPH -> pmet_HMR_8546 | cytosol | - | DHRS4 or CBR1 or CBR3 | -
HMR_8546No1: (No1) | 1.5518e-06 prot_Q9BTZ2 [extracellular] + pmet_HMR_8546 [cytosol] -> NADP+ [cytosol] + prostaglandin E1 [cytosol] | several | - | DHRS4 | -
arm_HMR_8546_REV: (reversible) (arm) | NADP+ + prostaglandin E1 -> pmet_HMR_8546_REV | cytosol | - | DHRS4 or CBR1 or CBR3 | -
HMR_8546_REVNo1: (reversible) (No1) | 1.1431e-06 prot_Q9BTZ2 [extracellular] + pmet_HMR_8546_REV [cytosol] -> (13E)-11alpha-hydroxy-9,15-dioxoprost-13-enoate [cytosol] + H+ [cytosol] + NADPH [cytosol] | several | - | DHRS4 | -
HMR_8546_REVNo2: (reversible) (No2) | 1.1431e-06 prot_P16152 [extracellular] + pmet_HMR_8546_REV [cytosol] -> (13E)-11alpha-hydroxy-9,15-dioxoprost-13-enoate [cytosol] + H+ [cytosol] + NADPH [cytosol] | several | - | CBR1 | -
HMR_8546_REVNo3: (reversible) (No3) | 1.1431e-06 prot_O75828 [extracellular] + pmet_HMR_8546_REV [cytosol] -> (13E)-11alpha-hydroxy-9,15-dioxoprost-13-enoate [cytosol] + H+ [cytosol] + NADPH [cytosol] | several | - | CBR3 | -
HMR_8546No2: (No2) | 1.5518e-06 prot_P16152 [extracellular] + pmet_HMR_8546 [cytosol] -> NADP+ [cytosol] + prostaglandin E1 [cytosol] | several | - | CBR1 | -
HMR_8546No3: (No3) | 1.5518e-06 prot_O75828 [extracellular] + pmet_HMR_8546 [cytosol] -> NADP+ [cytosol] + prostaglandin E1 [cytosol] | several | - | CBR3 | -
arm_HMR_8548: (arm) | H2O + leukotriene C4 -> pmet_HMR_8548 | endoplasmic reticulum | - | GGT1 or GGT7 | -
HMR_8548No1: (No1) | 2.4155e-07 prot_P19440 [extracellular] + pmet_HMR_8548 [endoplasmic reticulum] -> glutamate [endoplasmic reticulum] + LTD4 [endoplasmic reticulum] | several | - | GGT1 | -
arm_HMR_8548_REV: (reversible) (arm) | glutamate + LTD4 -> pmet_HMR_8548_REV | endoplasmic reticulum | - | GGT1 or GGT7 | -
HMR_8548_REVNo1: (reversible) (No1) | 2.4155e-07 prot_P19440 [extracellular] + pmet_HMR_8548_REV [endoplasmic reticulum] -> H2O [endoplasmic reticulum] + leukotriene C4 [endoplasmic reticulum] | several | - | GGT1 | -
HMR_8548_REVNo2: (reversible) (No2) | 2.4155e-07 prot_Q9UJ14 [extracellular] + pmet_HMR_8548_REV [endoplasmic reticulum] -> H2O [endoplasmic reticulum] + leukotriene C4 [endoplasmic reticulum] | several | - | GGT7 | -
HMR_8548No2: (No2) | 2.4155e-07 prot_Q9UJ14 [extracellular] + pmet_HMR_8548 [endoplasmic reticulum] -> glutamate [endoplasmic reticulum] + LTD4 [endoplasmic reticulum] | several | - | GGT7 | -
arm_RE3335M: Long-Chain-Fatty-Acid- Coenzyme A Ligase (arm) | 6,7-dihydro-5-oxo-12-epi-LTB4 + ATP + CoA -> pmet_RE3335M | mitochondria | - | ACSL4 or ACSL3 or ACSL1 or ACSL5 | -
RE3335MNo1: Long-Chain-Fatty-Acid- Coenzyme A Ligase (No1) | 0.0095785 prot_O60488 [extracellular] + pmet_RE3335M [mitochondria] -> 5-oxo-12(R)-hydroxy-eicosa-(8E,10E,14Z)-trienoyl-CoA [mitochondria] + AMP [mitochondria] + PPi [mitochondria] | several | - | ACSL4 | -
arm_RE3335M_REV: Long-Chain-Fatty-Acid- Coenzyme A Ligase (reversible) (arm) | 5-oxo-12(R)-hydroxy-eicosa-(8E,10E,14Z)-trienoyl-CoA + AMP + PPi -> pmet_RE3335M_REV | mitochondria | - | ACSL4 or ACSL3 or ACSL1 or ACSL5 | -
RE3335M_REVNo1: Long-Chain-Fatty-Acid- Coenzyme A Ligase (reversible) (No1) | 0.00023148 prot_O60488 [extracellular] + pmet_RE3335M_REV [mitochondria] -> 6,7-dihydro-5-oxo-12-epi-LTB4 [mitochondria] + ATP [mitochondria] + CoA [mitochondria] | several | - | ACSL4 | -
RE3335M_REVNo2: Long-Chain-Fatty-Acid- Coenzyme A Ligase (reversible) (No2) | 0.00023148 prot_O95573 [extracellular] + pmet_RE3335M_REV [mitochondria] -> 6,7-dihydro-5-oxo-12-epi-LTB4 [mitochondria] + ATP [mitochondria] + CoA [mitochondria] | several | - | ACSL3 | -
RE3335M_REVNo3: Long-Chain-Fatty-Acid- Coenzyme A Ligase (reversible) (No3) | 0.00023148 prot_P33121 [extracellular] + pmet_RE3335M_REV [mitochondria] -> 6,7-dihydro-5-oxo-12-epi-LTB4 [mitochondria] + ATP [mitochondria] + CoA [mitochondria] | several | - | ACSL1 | -
RE3335M_REVNo4: Long-Chain-Fatty-Acid- Coenzyme A Ligase (reversible) (No4) | 0.00023148 prot_Q9ULC5 [extracellular] + pmet_RE3335M_REV [mitochondria] -> 6,7-dihydro-5-oxo-12-epi-LTB4 [mitochondria] + ATP [mitochondria] + CoA [mitochondria] | several | - | ACSL5 | -
RE3335MNo2: Long-Chain-Fatty-Acid- Coenzyme A Ligase (No2) | 0.0095785 prot_O95573 [extracellular] + pmet_RE3335M [mitochondria] -> 5-oxo-12(R)-hydroxy-eicosa-(8E,10E,14Z)-trienoyl-CoA [mitochondria] + AMP [mitochondria] + PPi [mitochondria] | several | - | ACSL3 | -
RE3335MNo3: Long-Chain-Fatty-Acid- Coenzyme A Ligase (No3) | 0.0095785 prot_P33121 [extracellular] + pmet_RE3335M [mitochondria] -> 5-oxo-12(R)-hydroxy-eicosa-(8E,10E,14Z)-trienoyl-CoA [mitochondria] + AMP [mitochondria] + PPi [mitochondria] | several | - | ACSL1 | -
RE3335MNo4: Long-Chain-Fatty-Acid- Coenzyme A Ligase (No4) | 0.0095785 prot_Q9ULC5 [extracellular] + pmet_RE3335M [mitochondria] -> 5-oxo-12(R)-hydroxy-eicosa-(8E,10E,14Z)-trienoyl-CoA [mitochondria] + AMP [mitochondria] + PPi [mitochondria] | several | - | ACSL5 | -
arm_RE3335R: Long-Chain-Fatty-Acid- Coenzyme A Ligase (arm) | 6,7-dihydro-5-oxo-12-epi-LTB4 + ATP + CoA -> pmet_RE3335R | endoplasmic reticulum | - | ACSL4 or ACSL3 or SLC27A2 or ACSL1 or ACSL5 | -
RE3335RNo1: Long-Chain-Fatty-Acid- Coenzyme A Ligase (No1) | 0.0095785 prot_O60488 [extracellular] + pmet_RE3335R [endoplasmic reticulum] -> 5-oxo-12(R)-hydroxy-eicosa-(8E,10E,14Z)-trienoyl-CoA [endoplasmic reticulum] + AMP [endoplasmic reticulum] + PPi [endoplasmic reticulum] | several | - | ACSL4 | -
arm_RE3335R_REV: Long-Chain-Fatty-Acid- Coenzyme A Ligase (reversible) (arm) | 5-oxo-12(R)-hydroxy-eicosa-(8E,10E,14Z)-trienoyl-CoA + AMP + PPi -> pmet_RE3335R_REV | endoplasmic reticulum | - | ACSL4 or ACSL3 or SLC27A2 or ACSL1 or ACSL5 | -
RE3335R_REVNo1: Long-Chain-Fatty-Acid- Coenzyme A Ligase (reversible) (No1) | 0.00023148 prot_O60488 [extracellular] + pmet_RE3335R_REV [endoplasmic reticulum] -> 6,7-dihydro-5-oxo-12-epi-LTB4 [endoplasmic reticulum] + ATP [endoplasmic reticulum] + CoA [endoplasmic reticulum] | several | - | ACSL4 | -
RE3335R_REVNo2: Long-Chain-Fatty-Acid- Coenzyme A Ligase (reversible) (No2) | 0.00023148 prot_O95573 [extracellular] + pmet_RE3335R_REV [endoplasmic reticulum] -> 6,7-dihydro-5-oxo-12-epi-LTB4 [endoplasmic reticulum] + ATP [endoplasmic reticulum] + CoA [endoplasmic reticulum] | several | - | ACSL3 | -
RE3335R_REVNo3: Long-Chain-Fatty-Acid- Coenzyme A Ligase (reversible) (No3) | 0.00023148 prot_O14975 [extracellular] + pmet_RE3335R_REV [endoplasmic reticulum] -> 6,7-dihydro-5-oxo-12-epi-LTB4 [endoplasmic reticulum] + ATP [endoplasmic reticulum] + CoA [endoplasmic reticulum] | several | - | SLC27A2 | -
RE3335R_REVNo4: Long-Chain-Fatty-Acid- Coenzyme A Ligase (reversible) (No4) | 0.00023148 prot_P33121 [extracellular] + pmet_RE3335R_REV [endoplasmic reticulum] -> 6,7-dihydro-5-oxo-12-epi-LTB4 [endoplasmic reticulum] + ATP [endoplasmic reticulum] + CoA [endoplasmic reticulum] | several | - | ACSL1 | -
RE3335R_REVNo5: Long-Chain-Fatty-Acid- Coenzyme A Ligase (reversible) (No5) | 0.00023148 prot_Q9ULC5 [extracellular] + pmet_RE3335R_REV [endoplasmic reticulum] -> 6,7-dihydro-5-oxo-12-epi-LTB4 [endoplasmic reticulum] + ATP [endoplasmic reticulum] + CoA [endoplasmic reticulum] | several | - | ACSL5 | -
RE3335RNo2: Long-Chain-Fatty-Acid- Coenzyme A Ligase (No2) | 0.0095785 prot_O95573 [extracellular] + pmet_RE3335R [endoplasmic reticulum] -> 5-oxo-12(R)-hydroxy-eicosa-(8E,10E,14Z)-trienoyl-CoA [endoplasmic reticulum] + AMP [endoplasmic reticulum] + PPi [endoplasmic reticulum] | several | - | ACSL3 | -
RE3335RNo3: Long-Chain-Fatty-Acid- Coenzyme A Ligase (No3) | 0.0095785 prot_O14975 [extracellular] + pmet_RE3335R [endoplasmic reticulum] -> 5-oxo-12(R)-hydroxy-eicosa-(8E,10E,14Z)-trienoyl-CoA [endoplasmic reticulum] + AMP [endoplasmic reticulum] + PPi [endoplasmic reticulum] | several | - | SLC27A2 | -
RE3335RNo4: Long-Chain-Fatty-Acid- Coenzyme A Ligase (No4) | 0.0095785 prot_P33121 [extracellular] + pmet_RE3335R [endoplasmic reticulum] -> 5-oxo-12(R)-hydroxy-eicosa-(8E,10E,14Z)-trienoyl-CoA [endoplasmic reticulum] + AMP [endoplasmic reticulum] + PPi [endoplasmic reticulum] | several | - | ACSL1 | -
RE3335RNo5: Long-Chain-Fatty-Acid- Coenzyme A Ligase (No5) | 0.0095785 prot_Q9ULC5 [extracellular] + pmet_RE3335R [endoplasmic reticulum] -> 5-oxo-12(R)-hydroxy-eicosa-(8E,10E,14Z)-trienoyl-CoA [endoplasmic reticulum] + AMP [endoplasmic reticulum] + PPi [endoplasmic reticulum] | several | - | ACSL5 | -
arm_RE3335X: Long-Chain-Fatty-Acid- Coenzyme A Ligase (arm) | 6,7-dihydro-5-oxo-12-epi-LTB4 + ATP + CoA -> pmet_RE3335X | peroxisome | - | ACSL4 or ACSL3 or SLC27A2 or ACSL1 or ACSL5 | -
RE3335XNo1: Long-Chain-Fatty-Acid- Coenzyme A Ligase (No1) | 0.0095785 prot_O60488 [extracellular] + pmet_RE3335X [peroxisome] -> 5-oxo-12(R)-hydroxy-eicosa-(8E,10E,14Z)-trienoyl-CoA [peroxisome] + AMP [peroxisome] + PPi [peroxisome] | several | - | ACSL4 | -
arm_RE3335X_REV: Long-Chain-Fatty-Acid- Coenzyme A Ligase (reversible) (arm) | 5-oxo-12(R)-hydroxy-eicosa-(8E,10E,14Z)-trienoyl-CoA + AMP + PPi -> pmet_RE3335X_REV | peroxisome | - | ACSL4 or ACSL3 or SLC27A2 or ACSL1 or ACSL5 | -
RE3335X_REVNo1: Long-Chain-Fatty-Acid- Coenzyme A Ligase (reversible) (No1) | 0.00023148 prot_O60488 [extracellular] + pmet_RE3335X_REV [peroxisome] -> 6,7-dihydro-5-oxo-12-epi-LTB4 [peroxisome] + ATP [peroxisome] + CoA [peroxisome] | several | - | ACSL4 | -
RE3335X_REVNo2: Long-Chain-Fatty-Acid- Coenzyme A Ligase (reversible) (No2) | 0.00023148 prot_O95573 [extracellular] + pmet_RE3335X_REV [peroxisome] -> 6,7-dihydro-5-oxo-12-epi-LTB4 [peroxisome] + ATP [peroxisome] + CoA [peroxisome] | several | - | ACSL3 | -
RE3335X_REVNo3: Long-Chain-Fatty-Acid- Coenzyme A Ligase (reversible) (No3) | 0.00023148 prot_O14975 [extracellular] + pmet_RE3335X_REV [peroxisome] -> 6,7-dihydro-5-oxo-12-epi-LTB4 [peroxisome] + ATP [peroxisome] + CoA [peroxisome] | several | - | SLC27A2 | -
RE3335X_REVNo4: Long-Chain-Fatty-Acid- Coenzyme A Ligase (reversible) (No4) | 0.00023148 prot_P33121 [extracellular] + pmet_RE3335X_REV [peroxisome] -> 6,7-dihydro-5-oxo-12-epi-LTB4 [peroxisome] + ATP [peroxisome] + CoA [peroxisome] | several | - | ACSL1 | -
RE3335X_REVNo5: Long-Chain-Fatty-Acid- Coenzyme A Ligase (reversible) (No5) | 0.00023148 prot_Q9ULC5 [extracellular] + pmet_RE3335X_REV [peroxisome] -> 6,7-dihydro-5-oxo-12-epi-LTB4 [peroxisome] + ATP [peroxisome] + CoA [peroxisome] | several | - | ACSL5 | -
RE3335XNo2: Long-Chain-Fatty-Acid- Coenzyme A Ligase (No2) | 0.0095785 prot_O95573 [extracellular] + pmet_RE3335X [peroxisome] -> 5-oxo-12(R)-hydroxy-eicosa-(8E,10E,14Z)-trienoyl-CoA [peroxisome] + AMP [peroxisome] + PPi [peroxisome] | several | - | ACSL3 | -
RE3335XNo3: Long-Chain-Fatty-Acid- Coenzyme A Ligase (No3) | 0.0095785 prot_O14975 [extracellular] + pmet_RE3335X [peroxisome] -> 5-oxo-12(R)-hydroxy-eicosa-(8E,10E,14Z)-trienoyl-CoA [peroxisome] + AMP [peroxisome] + PPi [peroxisome] | several | - | SLC27A2 | -
RE3335XNo4: Long-Chain-Fatty-Acid- Coenzyme A Ligase (No4) | 0.0095785 prot_P33121 [extracellular] + pmet_RE3335X [peroxisome] -> 5-oxo-12(R)-hydroxy-eicosa-(8E,10E,14Z)-trienoyl-CoA [peroxisome] + AMP [peroxisome] + PPi [peroxisome] | several | - | ACSL1 | -
RE3335XNo5: Long-Chain-Fatty-Acid- Coenzyme A Ligase (No5) | 0.0095785 prot_Q9ULC5 [extracellular] + pmet_RE3335X [peroxisome] -> 5-oxo-12(R)-hydroxy-eicosa-(8E,10E,14Z)-trienoyl-CoA [peroxisome] + AMP [peroxisome] + PPi [peroxisome] | several | - | ACSL5 | -
arm_RE3446M: Long-Chain-Fatty-Acid- Coenzyme A Ligase (arm) | 10,11-dihydro-12-epi-LTB4 + ATP + CoA -> pmet_RE3446M | mitochondria | - | ACSL4 or ACSL3 or ACSL1 or ACSL5 | -
RE3446MNo1: Long-Chain-Fatty-Acid- Coenzyme A Ligase (No1) | 0.0095785 prot_O60488 [extracellular] + pmet_RE3446M [mitochondria] -> 10,11-dihydro-LTB4-CoA [mitochondria] + AMP [mitochondria] + PPi [mitochondria] | several | - | ACSL4 | -
arm_RE3446M_REV: Long-Chain-Fatty-Acid- Coenzyme A Ligase (reversible) (arm) | 10,11-dihydro-LTB4-CoA + AMP + PPi -> pmet_RE3446M_REV | mitochondria | - | ACSL4 or ACSL3 or ACSL1 or ACSL5 | -
RE3446M_REVNo1: Long-Chain-Fatty-Acid- Coenzyme A Ligase (reversible) (No1) | 0.00023148 prot_O60488 [extracellular] + pmet_RE3446M_REV [mitochondria] -> 10,11-dihydro-12-epi-LTB4 [mitochondria] + ATP [mitochondria] + CoA [mitochondria] | several | - | ACSL4 | -
RE3446M_REVNo2: Long-Chain-Fatty-Acid- Coenzyme A Ligase (reversible) (No2) | 0.00023148 prot_O95573 [extracellular] + pmet_RE3446M_REV [mitochondria] -> 10,11-dihydro-12-epi-LTB4 [mitochondria] + ATP [mitochondria] + CoA [mitochondria] | several | - | ACSL3 | -
RE3446M_REVNo3: Long-Chain-Fatty-Acid- Coenzyme A Ligase (reversible) (No3) | 0.00023148 prot_P33121 [extracellular] + pmet_RE3446M_REV [mitochondria] -> 10,11-dihydro-12-epi-LTB4 [mitochondria] + ATP [mitochondria] + CoA [mitochondria] | several | - | ACSL1 | -
RE3446M_REVNo4: Long-Chain-Fatty-Acid- Coenzyme A Ligase (reversible) (No4) | 0.00023148 prot_Q9ULC5 [extracellular] + pmet_RE3446M_REV [mitochondria] -> 10,11-dihydro-12-epi-LTB4 [mitochondria] + ATP [mitochondria] + CoA [mitochondria] | several | - | ACSL5 | -
RE3446MNo2: Long-Chain-Fatty-Acid- Coenzyme A Ligase (No2) | 0.0095785 prot_O95573 [extracellular] + pmet_RE3446M [mitochondria] -> 10,11-dihydro-LTB4-CoA [mitochondria] + AMP [mitochondria] + PPi [mitochondria] | several | - | ACSL3 | -
RE3446MNo3: Long-Chain-Fatty-Acid- Coenzyme A Ligase (No3) | 0.0095785 prot_P33121 [extracellular] + pmet_RE3446M [mitochondria] -> 10,11-dihydro-LTB4-CoA [mitochondria] + AMP [mitochondria] + PPi [mitochondria] | several | - | ACSL1 | -
RE3446MNo4: Long-Chain-Fatty-Acid- Coenzyme A Ligase (No4) | 0.0095785 prot_Q9ULC5 [extracellular] + pmet_RE3446M [mitochondria] -> 10,11-dihydro-LTB4-CoA [mitochondria] + AMP [mitochondria] + PPi [mitochondria] | several | - | ACSL5 | -
arm_RE3446R: Long-Chain-Fatty-Acid- Coenzyme A Ligase (arm) | ATP + CoA + 10,11-dihydro-12-epi-LTB4 -> pmet_RE3446R | endoplasmic reticulum | - | ACSL4 or ACSL3 or SLC27A2 or ACSL1 or ACSL5 | -
RE3446RNo1: Long-Chain-Fatty-Acid- Coenzyme A Ligase (No1) | 0.0095785 prot_O60488 [extracellular] + pmet_RE3446R [endoplasmic reticulum] -> 10,11-dihydro-LTB4-CoA [endoplasmic reticulum] + AMP [endoplasmic reticulum] + PPi [endoplasmic reticulum] | several | - | ACSL4 | -
arm_RE3446R_REV: Long-Chain-Fatty-Acid- Coenzyme A Ligase (reversible) (arm) | 10,11-dihydro-LTB4-CoA + AMP + PPi -> pmet_RE3446R_REV | endoplasmic reticulum | - | ACSL4 or ACSL3 or SLC27A2 or ACSL1 or ACSL5 | -
RE3446R_REVNo1: Long-Chain-Fatty-Acid- Coenzyme A Ligase (reversible) (No1) | 0.00023148 prot_O60488 [extracellular] + pmet_RE3446R_REV [endoplasmic reticulum] -> ATP [endoplasmic reticulum] + CoA [endoplasmic reticulum] + 10,11-dihydro-12-epi-LTB4 [endoplasmic reticulum] | several | - | ACSL4 | -
RE3446R_REVNo2: Long-Chain-Fatty-Acid- Coenzyme A Ligase (reversible) (No2) | 0.00023148 prot_O95573 [extracellular] + pmet_RE3446R_REV [endoplasmic reticulum] -> ATP [endoplasmic reticulum] + CoA [endoplasmic reticulum] + 10,11-dihydro-12-epi-LTB4 [endoplasmic reticulum] | several | - | ACSL3 | -
RE3446R_REVNo3: Long-Chain-Fatty-Acid- Coenzyme A Ligase (reversible) (No3) | 0.00023148 prot_O14975 [extracellular] + pmet_RE3446R_REV [endoplasmic reticulum] -> ATP [endoplasmic reticulum] + CoA [endoplasmic reticulum] + 10,11-dihydro-12-epi-LTB4 [endoplasmic reticulum] | several | - | SLC27A2 | -
RE3446R_REVNo4: Long-Chain-Fatty-Acid- Coenzyme A Ligase (reversible) (No4) | 0.00023148 prot_P33121 [extracellular] + pmet_RE3446R_REV [endoplasmic reticulum] -> ATP [endoplasmic reticulum] + CoA [endoplasmic reticulum] + 10,11-dihydro-12-epi-LTB4 [endoplasmic reticulum] | several | - | ACSL1 | -
RE3446R_REVNo5: Long-Chain-Fatty-Acid- Coenzyme A Ligase (reversible) (No5) | 0.00023148 prot_Q9ULC5 [extracellular] + pmet_RE3446R_REV [endoplasmic reticulum] -> ATP [endoplasmic reticulum] + CoA [endoplasmic reticulum] + 10,11-dihydro-12-epi-LTB4 [endoplasmic reticulum] | several | - | ACSL5 | -
RE3446RNo2: Long-Chain-Fatty-Acid- Coenzyme A Ligase (No2) | 0.0095785 prot_O95573 [extracellular] + pmet_RE3446R [endoplasmic reticulum] -> 10,11-dihydro-LTB4-CoA [endoplasmic reticulum] + AMP [endoplasmic reticulum] + PPi [endoplasmic reticulum] | several | - | ACSL3 | -
RE3446RNo3: Long-Chain-Fatty-Acid- Coenzyme A Ligase (No3) | 0.0095785 prot_O14975 [extracellular] + pmet_RE3446R [endoplasmic reticulum] -> 10,11-dihydro-LTB4-CoA [endoplasmic reticulum] + AMP [endoplasmic reticulum] + PPi [endoplasmic reticulum] | several | - | SLC27A2 | -
RE3446RNo4: Long-Chain-Fatty-Acid- Coenzyme A Ligase (No4) | 0.0095785 prot_P33121 [extracellular] + pmet_RE3446R [endoplasmic reticulum] -> 10,11-dihydro-LTB4-CoA [endoplasmic reticulum] + AMP [endoplasmic reticulum] + PPi [endoplasmic reticulum] | several | - | ACSL1 | -
RE3446RNo5: Long-Chain-Fatty-Acid- Coenzyme A Ligase (No5) | 0.0095785 prot_Q9ULC5 [extracellular] + pmet_RE3446R [endoplasmic reticulum] -> 10,11-dihydro-LTB4-CoA [endoplasmic reticulum] + AMP [endoplasmic reticulum] + PPi [endoplasmic reticulum] | several | - | ACSL5 | -
arm_RE3446X: Long-Chain-Fatty-Acid- Coenzyme A Ligase (arm) | 10,11-dihydro-12-epi-LTB4 + ATP + CoA -> pmet_RE3446X | peroxisome | - | ACSL4 or ACSL3 or SLC27A2 or ACSL1 or ACSL5 | -
RE3446XNo1: Long-Chain-Fatty-Acid- Coenzyme A Ligase (No1) | 0.0095785 prot_O60488 [extracellular] + pmet_RE3446X [peroxisome] -> 10,11-dihydro-LTB4-CoA [peroxisome] + AMP [peroxisome] + PPi [peroxisome] | several | - | ACSL4 | -
arm_RE3446X_REV: Long-Chain-Fatty-Acid- Coenzyme A Ligase (reversible) (arm) | 10,11-dihydro-LTB4-CoA + AMP + PPi -> pmet_RE3446X_REV | peroxisome | - | ACSL4 or ACSL3 or SLC27A2 or ACSL1 or ACSL5 | -
RE3446X_REVNo1: Long-Chain-Fatty-Acid- Coenzyme A Ligase (reversible) (No1) | 0.00023148 prot_O60488 [extracellular] + pmet_RE3446X_REV [peroxisome] -> 10,11-dihydro-12-epi-LTB4 [peroxisome] + ATP [peroxisome] + CoA [peroxisome] | several | - | ACSL4 | -
RE3446X_REVNo2: Long-Chain-Fatty-Acid- Coenzyme A Ligase (reversible) (No2) | 0.00023148 prot_O95573 [extracellular] + pmet_RE3446X_REV [peroxisome] -> 10,11-dihydro-12-epi-LTB4 [peroxisome] + ATP [peroxisome] + CoA [peroxisome] | several | - | ACSL3 | -
RE3446X_REVNo3: Long-Chain-Fatty-Acid- Coenzyme A Ligase (reversible) (No3) | 0.00023148 prot_O14975 [extracellular] + pmet_RE3446X_REV [peroxisome] -> 10,11-dihydro-12-epi-LTB4 [peroxisome] + ATP [peroxisome] + CoA [peroxisome] | several | - | SLC27A2 | -
RE3446X_REVNo4: Long-Chain-Fatty-Acid- Coenzyme A Ligase (reversible) (No4) | 0.00023148 prot_P33121 [extracellular] + pmet_RE3446X_REV [peroxisome] -> 10,11-dihydro-12-epi-LTB4 [peroxisome] + ATP [peroxisome] + CoA [peroxisome] | several | - | ACSL1 | -
RE3446X_REVNo5: Long-Chain-Fatty-Acid- Coenzyme A Ligase (reversible) (No5) | 0.00023148 prot_Q9ULC5 [extracellular] + pmet_RE3446X_REV [peroxisome] -> 10,11-dihydro-12-epi-LTB4 [peroxisome] + ATP [peroxisome] + CoA [peroxisome] | several | - | ACSL5 | -
RE3446XNo2: Long-Chain-Fatty-Acid- Coenzyme A Ligase (No2) | 0.0095785 prot_O95573 [extracellular] + pmet_RE3446X [peroxisome] -> 10,11-dihydro-LTB4-CoA [peroxisome] + AMP [peroxisome] + PPi [peroxisome] | several | - | ACSL3 | -
RE3446XNo3: Long-Chain-Fatty-Acid- Coenzyme A Ligase (No3) | 0.0095785 prot_O14975 [extracellular] + pmet_RE3446X [peroxisome] -> 10,11-dihydro-LTB4-CoA [peroxisome] + AMP [peroxisome] + PPi [peroxisome] | several | - | SLC27A2 | -
RE3446XNo4: Long-Chain-Fatty-Acid- Coenzyme A Ligase (No4) | 0.0095785 prot_P33121 [extracellular] + pmet_RE3446X [peroxisome] -> 10,11-dihydro-LTB4-CoA [peroxisome] + AMP [peroxisome] + PPi [peroxisome] | several | - | ACSL1 | -
RE3446XNo5: Long-Chain-Fatty-Acid- Coenzyme A Ligase (No5) | 0.0095785 prot_Q9ULC5 [extracellular] + pmet_RE3446X [peroxisome] -> 10,11-dihydro-LTB4-CoA [peroxisome] + AMP [peroxisome] + PPi [peroxisome] | several | - | ACSL5 | -
15KPROSTGF2cNo1: Formation of 15-Keto-Prostaglandin F2A (No1) | NAD+ [cytosol] + prostaglandin F2alpha [cytosol] + 5.9102e-06 prot_P15428 [extracellular] -> H+ [cytosol] + NADH [cytosol] + 15-Keto-Prostaglandin F2A [cytosol] | several | - | HPGD | -
15KPROSTGF2c_REVNo1: Formation of 15-Keto-Prostaglandin F2A (reversible) (No1) | H+ [cytosol] + NADH [cytosol] + 15-Keto-Prostaglandin F2A [cytosol] + 5.5556e-06 prot_P15428 [extracellular] -> NAD+ [cytosol] + prostaglandin F2alpha [cytosol] | several | - | HPGD | -

Genes: DHRS4, CBR1, CBR3, GGT1, GGT7, PTGS1, PTGDS, PTGES3, PTGES2, PTGES, ACSL4, ACSL3, ACSL1, ACSL5, SLC27A2, ACAA1, ACOX3, ACOX1, HPGD